Amino acids and related molecules in an organism or community that the file does not name
Subsystem of SRR9205621.asm1 (Gibbons-Lab/2021_microbiome_course_data), a genome-scale metabolic model of an organism or community that the file does not name. It holds 13 reactions and 12 genes.
The model file names no subsystems; reactions are grouped by the subsystem or pathway that their identifiers have in BiGG, VMH, KEGG or MetaCyc, so a group may be only a fragment of its pathway.

1. Dihydroxy acid dehydratase  2 3 dihydroxy 3 methylpentanoate (DHAD3)
   (R)-2,3-Dihydroxy-3-methylpentanoate => R 2 Oxo 3 methylpentanoate + H2O  (cytosol)
   Genes: k141_77_31

2. Isoleucine dehydrogenase (ILEDHr), EC 1.4.1.20, 1.4.1.9
   H2O + L-Isoleucine + Nicotinamide adenine dinucleotide <=> R 2 Oxo 3 methylpentanoate + H+ + Nicotinamide adenine dinucleotide - reduced + Ammonium  (cytosol)

3. Imidazole glycerol 3 phosphate synthase (IG3PS_1), EC 2.4.2.-, 4.1.3.-
   L-Glutamine + 5-[(5-phospho-1-deoxyribulos-1-ylamino)methylideneamino]-1-(5-phosphoribosyl)imidazole-4-carboxamide => 5-Amino-1-(5-Phospho-D-ribosyl)imidazole-4-carboxamide + D-erythro-1-(Imidazol-4-yl)glycerol 3-phosphate + L-Glutamate + H+  (cytosol)
   Genes: k141_38_34 or (k141_38_32 and k141_38_34)

4. Imidazoleglycerol phosphate dehydratase (IGPDH_1), EC 4.2.1.19
   D-erythro-1-(Imidazol-4-yl)glycerol 3-phosphate => H2O + 3-(Imidazol-4-yl)-2-oxopropyl phosphate  (cytosol)
   Genes: k141_38_31

5. Histidinol phosphate transaminase (HSTPTr), EC 2.6.1.9
   L-Glutamate + 3-(Imidazol-4-yl)-2-oxopropyl phosphate <=> 2-Oxoglutarate + L-Histidinol phosphate  (cytosol)
   Genes: k141_38_30

6. Ornithine transaminase (ORNTA_1), EC 2.6.1.13
   2-Oxoglutarate + L Ornithine => L-Glutamate 5-semialdehyde + L-Glutamate  (cytosol)
   Genes: k141_34_13

7. Imidazolonepropionase (IZPN_1), EC 3.5.2.7
   4-Imidazolone-5-propanoate + H2O => N-Formimidoyl-L-glutamate  (cytosol)
   Genes: k141_58_16

8. Ornithine carbamoyltransferase (OCBT_1), EC 2.1.3.3
   Carbamoyl phosphate + L Ornithine <=> L-Citrulline + H+ + Phosphate  (cytosol)
   Genes: k141_46_190

9. Phosphoribosyl AMP cyclohydrolase (PRAMPC_1), EC 3.5.4.19
   H2O + 1-(5-Phosphoribosyl)-AMP => 1-(5-Phosphoribosyl)-5-[(5-phosphoribosylamino)methylideneamino]imidazole-4-carboxamide  (cytosol)
   Genes: k141_38_35

10. Tryptophanase  L cysteine (TRPAS1), EC 4.4.1.1, 4.4.1.28, 4.4.1.8
   L-Cysteine + H2O => Hydrogen sulfide + Ammonium + Pyruvate  (cytosol)
   Genes: k141_24_125

11. 2 keto 4 methylthiobutyrate transamination (UNK5)
   2-keto-4-methylthiobutyrate + L-Aspartate => L-Methionine + Oxaloacetate  (cytosol)
   Genes: k141_58_40

12. L methionine S oxide reductase  H2O2 (METSR_S2)
   Hydrogen peroxide + L-Methionine => H2O + L Methionine S oxide  (cytosol)
   Genes: k141_58_17

13. L methionine S oxide reductase  trdrd (METSR_S1), EC 1.8.4.13, 1.8.4.14
   L Methionine S oxide + Reduced thioredoxin => H2O + L-Methionine + Oxidized thioredoxin  (cytosol)
   Genes: k141_58_17

Genes: k141_77_31, k141_38_30, k141_38_34, k141_38_32, k141_38_31, k141_58_16, k141_58_17, k141_46_190, k141_34_13, k141_38_35, k141_24_125, k141_58_40